One subsystem of SRR22360825_bin.2 (ParkinsonLab/Chicken_microbiome), a genome-scale metabolic model of an organism or community that the file does not name: 4 reactions and 1 gene.

1. Anaerobic Adenosine desoxribonucleotide-triphosphate reductase, EC 1.1.98.6
   ATP + H+ + Formate -> H2O + CO2 + dATP  (cytosol)
   Genes: k141_95431_3_1706

2. Anaerobic Cytosine desoxribonucleotide-triphosphate reductase, EC 1.1.98.6
   H+ + CTP + Formate -> H2O + CO2 + dCTP  (cytosol)
   Genes: k141_95431_3_1706

3. Anaerobic Guanine desoxribonucleotide-triphosphate reductase, EC 1.1.98.6
   H+ + GTP + Formate -> H2O + CO2 + dGTP  (cytosol)
   Genes: k141_95431_3_1706

4. Anaerobic Uridine desoxribonucleotide-triphosphate reductase, EC 1.1.98.6
   H+ + UTP + Formate -> H2O + CO2 + dUTP  (cytosol)
   Genes: k141_95431_3_1706

Subsystem: pyrimidine deoxyribonucleotides de novo biosynthesis II